Caulo_base (Unsaif/metabolic_modelling_advancements): Nitrogen metabolism
Organism: an organism or community that the file does not name
4 reactions and 6 genes.
The model file names no subsystems; reactions are grouped by the subsystem or pathway that their identifiers have in BiGG, VMH, KEGG or MetaCyc, so a group may be only a fragment of its pathway.

1. Allantoinase, EC 3.5.2.5
   Allantoin + H2O => Allantoate + H+  (cytosol)
   Genes: YP_002517423.4 or YP_002518061.1 or YP_002518946.1

2. GLYCL 2, EC 2.1.2.10
   CO2 + 5,10-Methylenetetrahydrofolate + NADH + Ammonium => Glycine + NAD+ + 5,6,7,8-Tetrahydrofolate  (cytosol)
   Genes: YP_002518838.1

3. Ferredoxin-nitrate reductase, EC 1.7.7.2
   2 H+ + Nitrate + 2 Reduced ferredoxin => H2O + Nitrite + 2 Oxidized ferredoxin  (cytosol)
   Genes: YP_002516026.1

4. Ureidoglycolate hydrolase, EC 3.5.3.19
   2 H+ + H2O + (-)-Ureidoglycolate => CO2 + Glyoxylate + 2 Ammonium  (cytosol)
   Genes: YP_002518060.1

Genes: YP_002517423.4, YP_002518061.1, YP_002518946.1, YP_002518838.1, YP_002516026.1, YP_002518060.1